# Cardiolipin Biosynthesis CL(11:0/i-13:0/18:0/i-18:0) (SMP0614043)

Organism: Rattus norvegicus
Category: Metabolite Pathway / Metabolic
Propagated by homology from SMP0187240

## Summary
Cardiolipin (CL) is an important component of the inner mitochondrial membrane where it constitutes about 20% of the total lipid composition. It is essential for the optimal function of numerous enzymes that are involved in mitochondrial energy metabolism (Wikipedia). Cardiolipin biosynthesis occurs mainly in the mitochondria, but there also exists an alternative synthesis route for CDP-diacylglycerol that takes place in the endoplasmic reticulum. This second route may supplement this pathway. All membrane-localized enzymes are coloured dark green in the image. First, dihydroxyacetone phosphate (or glycerone phosphate) from glycolysis is used by the cytosolic enzyme glycerol-3-phosphate dehydrogenase [NAD(+)] to synthesize sn-glycerol 3-phosphate. Second, the mitochondrial outer membrane enzyme glycerol-3-phosphate acyltransferase esterifies an acyl-group to the sn-1 position of sn-glycerol 3-phosphate to form 1-acyl-sn-glycerol 3-phosphate (lysophosphatidic acid or LPA). Third, the enzyme 1-acyl-sn-glycerol-3-phosphate acyltransferase converts LPA into phosphatidic acid (PA or 1,2-diacyl-sn-glycerol 3-phosphate) by esterifying an acyl-group to the sn-2 position of the glycerol backbone. PA is then transferred to the inner mitochondrial membrane to continue cardiolipin synthesis. Fourth, magnesium-dependent phosphatidate cytidylyltransferase catalyzes the conversion of PA into CDP-diacylglycerol. Fifth, CDP-diacylglycerol--glycerol-3-phosphate 3-phosphatidyltransferase synthesizes phosphatidylglycerophosphate (PGP). Sixth, phosphatidylglycerophosphatase and protein-tyrosine phosphatase dephosphorylates PGP to form phosphatidylglycerol (PG). Last, cardiolipin synthase catalyzes the synthesis of cardiolipin by transferring a phosphatidyl group from a second CDP-diacylglycerol to PG. It requires a divalent metal cation cofactor.

## References
PMID 15057822, PMID 22673903, PMID 15489334, PMID 15632090